Purine conversions in Thermotoga maritima MSB8
Subsystem of Thermotoga maritima MSB8 SEED model (ModelSEED/ProjectNotebooks), a genome-scale metabolic model of Thermotoga maritima MSB8. It holds 21 reactions and 12 genes.

1. Deoxyinosine:orthophosphate ribosyltransferase (rxn01985), EC 2.4.2.1
   Phosphate + H+ + Deoxyinosine <=> HYXN + deoxyribose-1-phosphate  (cytosol)
   Genes: (peg.1580) or (peg.1719)

2. inosine:orthophosphate ribosyltransferase (rxn01358), EC 2.4.2.1
   Phosphate + H+ + Inosine <=> HYXN + Ribose 1-phosphate  (cytosol)
   Genes: (peg.1580) or (peg.1719)

3. IMP:pyrophosphate phosphoribosyltransferase (rxn00836), EC 2.4.2.8
   PRPP + HYXN => PPi + IMP  (cytosol)
   Genes: peg.205

4. IMP:L-aspartate ligase (GDP-forming) (rxn00838), EC 6.3.4.4
   GTP + L-Aspartate + IMP => Phosphate + GDP + 2 H+ + Adenylosuccinate  (cytosol)
   Genes: peg.1086

5. N6-(1,2-Dicarboxyethyl)AMP AMP-lyase (rxn00800), EC 4.3.2.2
   Adenylosuccinate <=> AMP + Fumarate  (cytosol)
   Genes: peg.1085

6. IMP:NAD+ oxidoreductase (rxn00834), EC 1.1.1.205
   H2O + NAD + IMP <=> NADH + H+ + XMP  (cytosol)
   Genes: (peg.1332) or (peg.1339)

7. Xanthosine-5'-phosphate:L-glutamine amido-ligase (AMP-forming) (rxn00917), EC 6.3.5.2
   H2O + ATP + L-Glutamine + XMP => PPi + AMP + L-Glutamate + H+ + GMP  (cytosol)
   Genes: peg.1801

8. Guanosine 5'-monophosphate phosphohydrolase (rxn00913), EC 3.1.3.5
   H2O + GMP => Phosphate + H+ + Guanosine  (cytosol)
   Genes: peg.1858

9. guanosine:orthophosphate ribosyltransferase (rxn01548), EC 2.4.2.1
   Phosphate + H+ + Guanosine <=> Guanine + Ribose 1-phosphate  (cytosol)
   Genes: (peg.1580) or (peg.1719)

10. GMP:pyrophosphate phosphoribosyltransferase (rxn00915), EC 2.4.2.7
   PRPP + Guanine => PPi + GMP  (cytosol)
   Genes: peg.205

11. Adenosine:orthophosphate ribosyltransferase (rxn01138), EC 2.4.2.1
   Phosphate + H+ + Adenosine <=> Adenine + Ribose 1-phosphate  (cytosol)
   Genes: (peg.1580) or (peg.1719)

12. AMP:pyrophosphate phosphoribosyltransferase (rxn00139), EC 2.4.2.7
   PRPP + Adenine => PPi + AMP  (cytosol)
   Genes: peg.1369

13. Xanthosine:orthophosphate ribosyltransferase (rxn01649), EC 2.4.2.1
   Phosphate + H+ + Xanthosine <=> XAN + Ribose 1-phosphate  (cytosol)
   Genes: (peg.1580) or (peg.1719)

14. Xanthosine 5'-phosphate phosphohydrolase (rxn01961), EC 3.1.3.5
   H2O + XMP => Phosphate + H+ + Xanthosine  (cytosol)
   Genes: peg.1858

15. Inosine 5'-monophosphate phosphohydrolase (rxn00831), EC 3.1.3.5
   H2O + IMP => Phosphate + H+ + Inosine  (cytosol)
   Genes: peg.1858

16. 2'-Deoxyguanosine 5'-monophosphate phosphohydrolase (rxn01445), EC 3.1.3.5
   H2O + dGMP => Phosphate + H+ + Deoxyguanosine  (cytosol)
   Genes: peg.1858

17. dGTP triphosphohydrolase (rxn01352), EC 3.1.5.1
   H2O + dGTP <=> H+ + Deoxyguanosine + Triphosphate  (cytosol)
   Genes: peg.1531

18. ATP:AMP phosphotransferase (rxn01127), EC 2.7.4.3
   ATP + dAMP <=> ADP + dADP  (cytosol)
   Genes: peg.1463

19. 2'-Deoxyadenosine 5'-monophosphate phosphohydrolase (rxn01507), EC 3.1.3.5
   H2O + dAMP => Phosphate + H+ + Deoxyadenosine  (cytosol)
   Genes: peg.1858

20. Adenosine 5'-monophosphate phosphohydrolase (rxn00132), EC 3.1.3.5
   H2O + AMP => Phosphate + H+ + Adenosine  (cytosol)
   Genes: peg.1858

21. ATP:AMP phosphotransferase (rxn00097), EC 2.7.4.3
   ATP + AMP <=> 2 ADP  (cytosol)
   Genes: peg.1463

Genes: peg.1086, peg.1580, peg.1719, peg.1801, peg.1858, peg.1085, peg.1531, peg.1463, peg.1332, peg.1339, peg.205, peg.1369